One subsystem of AGORA 1.03 Streptococcus intermedius JTH08, a genome-scale metabolic model of Streptococcus intermedius JTH08: 4 reactions and 4 genes.

reaction | equation | compartment | EC | gene rule | PMID
L-arabinose isomerase | L-arabinose ⇌ L-Ribulose | cytosol | 5.3.1.4, 5.3.1.5 | g.27005.CDS.1556 | -
L-ribulose-5-phosphate 3-epimerase | L-Ribulose 5-phosphate ⇌ L-Xylulose 5-phosphate | cytosol | - | 591365.3.peg.159 | -
L-ribulose-phosphate 4-epimerase | L-Ribulose 5-phosphate ⇌ D-xylulose 5-phosphate(2-) | cytosol | 5.1.3.4 | g.27005.CDS.1568 | -
xylose isomerase | aldehydo-D-xylose ⇌ D-xylulose | cytosol | 5.3.1.5 | g.27005.CDS.110 | -

Subsystem: Pentose and glucuronate interconversions